One subsystem of Reference model reut, a genome-scale metabolic model of Cupriavidus necator H16: 8 reactions and 19 genes.

reaction | equation | compartment | EC | gene rule | PMID
triacylglycerol lipase | Triacylglycerol + H2O => 0.008 Octadecanoic acid + 0.105 (9Z)-Octadecenoic acid + 0.001 Myristoleic acid + 0.002 Dodecanoate + 0.255 Hexadecanoate + 0.01 pentadecenoic acid (C15:1) + 0.012 nonadecanoic acid (C19:0) + 0.414 Tetradecanoic acid + 0.028 pentadecanoic acid (C15:0) + 0.105 heptadecanoic acid (C17:0) + 0.06 hexadecenoate (n-C16:1) | cytosol | 3.1.1.3 | H16_A1322 | -
triacylglycerol lipase | H2O + 1,2-Diacyl-sn-glycerol => 0.105 heptadecanoic acid (C17:0) + 0.008 Octadecanoic acid + 0.012 nonadecanoic acid (C19:0) + 0.001 Myristoleic acid + 0.01 pentadecenoic acid (C15:1) + 0.06 hexadecenoate (n-C16:1) + 1-Acylglycerol + 0.255 Hexadecanoate + 0.002 Dodecanoate + 0.105 (9Z)-Octadecenoic acid + 0.414 Tetradecanoic acid + 0.028 pentadecanoic acid (C15:0) | cytosol | 3.1.1.3 | H16_A1322 | -
alcohol dehydrogenase (glycerol) | H+ + D-Glyceraldehyde + Nicotinamide adenine dinucleotide phosphate -reduced <=> NADP+ + Glycerol | cytosol | 1.1.1.21 | (H16_B2162) or (H16_A3186) | -
glycerol kinase | Glycerol + ATP => ADP + Glycerol 3-phosphate + H+ | cytosol | 2.7.1.30 | (H16_A2507) or (H16_B1199) | -
alcohol dehydrogenase (glycerol) | Nicotinamide adenine dinucleotide -reduced + D-Glyceraldehyde + H+ <=> Glycerol + NAD+ | cytosol | 1.1.1.21 | (H16_B2162) or (H16_A3186) | -
triacylglycerol lipase | H2O + 1,2-Diacyl-sn-glycerol => 1-Acylglycerol + 0.254 Hexadecanoate + 0.419 Tetradecanoic acid + 0.013 Octadecanoic acid + 0.007 Dodecanoate + 0.112 (9Z)-Octadecenoic acid + 0.007 pentadecanoic acid (C15:0) + 0.006 heptadecanoic acid (C17:0) + 0.007 Heptadecenoic acid (C17:1) + 0.175 hexadecenoate (n-C16:1) | cytosol | 3.1.1.3 | H16_A1322 | -
triacylglycerol lipase | Triacylglycerol + H2O => 0.112 (9Z)-Octadecenoic acid + 0.007 Dodecanoate + 0.013 Octadecanoic acid + 0.007 pentadecanoic acid (C15:0) + 0.419 Tetradecanoic acid + 0.007 Heptadecenoic acid (C17:1) + 0.006 heptadecanoic acid (C17:0) + 0.254 Hexadecanoate + 0.175 hexadecenoate (n-C16:1) | cytosol | 3.1.1.3 | H16_A1322 | -
aldehyde dehydrogenase (NAD+) | D-Glyceraldehyde + NAD+ + H2O <=> 2 H+ + Nicotinamide adenine dinucleotide -reduced + (R)-Glycerate | cytosol | 1.2.1.3 | (H16_B0833) or (H16_B1735) or (H16_B2444) or (H16_A0745) or (H16_A1114) or (H16_B1534) or (H16_B0212) or (H16_B1835) or (H16_A0232) or (H16_B0421) or (H16_B0737) or (H16_B1751) or (H16_A1495) or (H16_B1960) | -

Genes: H16_A1322, H16_A2507, H16_B1199, H16_B2162, H16_A3186, H16_B0833, H16_B1735, H16_B2444, H16_A0745, H16_A1114, H16_B1534, H16_B0212, H16_B1835, H16_A0232, H16_B0421, H16_B0737, H16_B1751, H16_A1495, H16_B1960

Subsystem: Glycerolipid Metabolism